Cardiolipin Biosynthesis CL(18:2(9Z,12Z)/22:5(7Z,10Z,13Z,16Z,19Z)/22:5(7Z,10Z,13Z,16Z,19Z)/20:4(5Z,8Z,11Z,14Z)) (SMP0095002, PW096023)

Organism: Rattus norvegicus
Category: Metabolic

Description:
Cardiolipin (CL) is an important component of the inner mitochondrial membrane where it constitutes about 20% of the total lipid composition. It is essential for the optimal function of numerous enzymes that are involved in mitochondrial energy metabolism (Wikipedia). Cardiolipin biosynthesis occurs mainly in the mitochondria, but there also exists an alternative synthesis route for CDP-diacylglycerol that takes place in the endoplasmic reticulum. This second route may supplement this pathway. All membrane-localized enzymes are coloured dark green in the image. First, dihydroxyacetone phosphate (or glycerone phosphate) from glycolysis is used by the cytosolic enzyme glycerol-3-phosphate dehydrogenase [NAD(+)] to synthesize sn-glycerol 3-phosphate. Second, the mitochondrial outer membrane enzyme glycerol-3-phosphate acyltransferase esterifies an acyl-group to the sn-1 position of sn-glycerol 3-phosphate to form 1-acyl-sn-glycerol 3-phosphate (lysophosphatidic acid or LPA). Third, the enzyme 1-acyl-sn-glycerol-3-phosphate acyltransferase converts LPA into phosphatidic acid (PA or 1,2-diacyl-sn-glycerol 3-phosphate) by esterifying an acyl-group to the sn-2 position of the glycerol backbone. PA is then transferred to the inner mitochondrial membrane to continue cardiolipin synthesis. Fourth, magnesium-dependent phosphatidate cytidylyltransferase catalyzes the conversion of PA into CDP-diacylglycerol. Fifth, CDP-diacylglycerol--glycerol-3-phosphate 3-phosphatidyltransferase synthesizes phosphatidylglycerophosphate (PGP). Sixth, phosphatidylglycerophosphatase and protein-tyrosine phosphatase dephosphorylates PGP to form phosphatidylglycerol (PG). Last, cardiolipin synthase catalyzes the synthesis of cardiolipin by transferring a phosphatidyl group from a second CDP-diacylglycerol to PG. It requires a divalent metal cation cofactor.

Proteins:
Phosphatidate cytidylyltransferase (Cds2, G3V8W2); Phosphatidylglycerophosphatase and protein-tyrosine phosphatase 1 (Ptpmt1, G3V7B6); CDP-diacylglycerol--glycerol-3-phosphate 3-phosphatidyltransferase (Pgs1, D4A5W8); Cardiolipin synthase (CMP-forming) (Crls1, Q5U2V5); Glycerol-3-phosphate dehydrogenase [NAD(+)] (Gpd1l, D3ZAP9); Glycerol-3-phosphate acyltransferase 2, mitochondrial (Gpat2, D3ZI76); 1-acylglycerol-3-phosphate O-acyltransferase 1

Metabolites:
CDP-DG(18:2(9Z,12Z)/22:5(7Z,10Z,13Z,16Z,19Z)); CDP-DG(22:5(7Z,10Z,13Z,16Z,19Z)/20:4(5Z,8Z,11Z,14Z)); CL(18:2(9Z,12Z)/22:5(7Z,10Z,13Z,16Z,19Z)/22:5(7Z,10Z,13Z,16Z,19Z)/20:4(5Z,8Z,11Z,14Z)); Clupanodonoyl-CoA; Coenzyme A; Cytidine monophosphate; Cytidine triphosphate; Dihydroxyacetone phosphate; Glycerol 3-phosphate; Hydrogen Ion; LPA(18:2(9Z,12Z)/0:0); Linoleoyl-CoA; NAD; NADH; PA(18:2(9Z,12Z)/22:5(7Z,10Z,13Z,16Z,19Z)); PG(18:2(9Z,12Z)/22:5(7Z,10Z,13Z,16Z,19Z)); PGP(18:2(9Z,12Z)/22:5(7Z,10Z,13Z,16Z,19Z)); Phosphate; Pyrophosphate; Water

Reactions:
1. NADH + Dihydroxyacetone phosphate + Hydrogen Ion => NAD + Glycerol 3-phosphate; enzyme: Glycerol-3-phosphate dehydrogenase [NAD(+)], cytoplasmic (Gpd1l)
2. Linoleoyl-CoA + Glycerol 3-phosphate => Coenzyme A + LPA(18:2(9Z,12Z)/0:0); enzyme: Glycerol-3-phosphate acyltransferase 2, mitochondrial (Gpat2)
3. Clupanodonoyl-CoA + LPA(18:2(9Z,12Z)/0:0) => Coenzyme A + PA(18:2(9Z,12Z)/22:5(7Z,10Z,13Z,16Z,19Z)); enzyme: 1-acylglycerol-3-phosphate O-acyltransferase 1
4. Transport: PA(18:2(9Z,12Z)/22:5(7Z,10Z,13Z,16Z,19Z)) [Mitochondrial Outer Membrane] => PA(18:2(9Z,12Z)/22:5(7Z,10Z,13Z,16Z,19Z)) [Mitochondrial Inner Membrane]
5. PA(18:2(9Z,12Z)/22:5(7Z,10Z,13Z,16Z,19Z)) + Cytidine triphosphate => CDP-DG(18:2(9Z,12Z)/22:5(7Z,10Z,13Z,16Z,19Z)) + Pyrophosphate; enzyme: Phosphatidate cytidylyltransferase (Cds2); EC 2.7.7.41
6. CDP-DG(18:2(9Z,12Z)/22:5(7Z,10Z,13Z,16Z,19Z)) + Glycerol 3-phosphate => Cytidine monophosphate + PGP(18:2(9Z,12Z)/22:5(7Z,10Z,13Z,16Z,19Z)); enzyme: CDP-diacylglycerol--glycerol-3-phosphate 3-phosphatidyltransferase (Pgs1); EC 2.7.8.5
7. Water + PGP(18:2(9Z,12Z)/22:5(7Z,10Z,13Z,16Z,19Z)) => PG(18:2(9Z,12Z)/22:5(7Z,10Z,13Z,16Z,19Z)) + Phosphate; enzyme: Phosphatidylglycerophosphatase and protein-tyrosine phosphatase 1 (Ptpmt1)
8. PG(18:2(9Z,12Z)/22:5(7Z,10Z,13Z,16Z,19Z)) + CDP-DG(22:5(7Z,10Z,13Z,16Z,19Z)/20:4(5Z,8Z,11Z,14Z)) => Cytidine monophosphate + CL(18:2(9Z,12Z)/22:5(7Z,10Z,13Z,16Z,19Z)/22:5(7Z,10Z,13Z,16Z,19Z)/20:4(5Z,8Z,11Z,14Z)); enzyme: Cardiolipin synthase (CMP-forming) (Crls1)

Linked pathways:
Glycolysis via Dihydroxyacetone phosphate